One subsystem of Lactobacillus mucosae strain KHPC15 (Tjmoutinho/Lactobacillus), a genome-scale metabolic model of Limosilactobacillus mucosae: 7 reactions and 5 genes.
The model file names no subsystems; reactions are grouped by the subsystem or pathway that their identifiers have in BiGG, VMH, KEGG or MetaCyc, so a group may be only a fragment of its pathway.

- H2O + NAD + D-Erythrose4-phosphate -> NADH + 2 H+ + 4-Phosphoerythronate in the cytosol. D-erythrose 4-phosphate:NAD+ oxidoreductase (EC 1.2.1.72), encoded by 97478_._22_._peg_._393.
- ATP + Pyridoxal <-> ADP + Pyridoxal phosphate + H+ in the cytosol. ATP:pyridoxal 5'-phosphotransferase (EC 2.7.1.35), encoded by 97478_._22_._peg_._1765 or 97478_._22_._peg_._1505.
- H2O + 4-(Phosphonooxy)-threonine -> Phosphate + 4-Hydroxy-L-threonine in the cytosol. O-Phospho-4-hydroxy-L-threonine phospho-lyase (adding water) (EC 4.2.3.1), encoded by 97478_._22_._peg_._1507.
- ATP + Pyridoxol <-> ADP + H+ + Pyridoxine phosphate in the cytosol. ATP:pyridoxine 5'-phosphotransferase (EC 2.7.1.-, 2.7.1.35), encoded by 97478_._22_._peg_._1765 or 97478_._22_._peg_._1505.
- ATP + PM <-> ADP + H+ + Pyridoxamine phosphate in the cytosol. ATP:pyridoxal 5'-phosphotransferase (EC 2.7.1.35), encoded by 97478_._22_._peg_._1765 or 97478_._22_._peg_._1505.
- 2-Oxoglutarate + 4-(Phosphonooxy)-threonine <-> L-Glutamate + 2-Oxo-3-hydroxy-4-phosphobutanoate in the cytosol. O-Phospho-4-hydroxy-L-threonine:2-oxoglutarate aminotransferase (EC 2.6.1.52), encoded by 97478_._22_._peg_._660.
- L-Glutamine + Glyceraldehyde3-phosphate + D-Ribulose5-phosphate -> 3 H2O + Phosphate + Pyridoxal phosphate + L-Glutamate + H+ in the cytosol. Pyridoxal 5-phosphate synthase, no gene assigned.

Genes: 97478_._22_._peg_._393, 97478_._22_._peg_._1765, 97478_._22_._peg_._1505, 97478_._22_._peg_._1507, 97478_._22_._peg_._660

Subsystem: Vitamin B6 metabolism